Lactobacillus plantarum strain MHO2.9 (Tjmoutinho/Lactobacillus): Reactions with no subsystem (part 2 of 2)
Organism: Lactiplantibacillus plantarum
290 reactions and 251 genes.

143. 14-methyl-3-oxo-hexa-decanoyl-ACP:NADP+ oxidoreductase, EC 1.1.1.0
   NADPH + H+ + 14-methyl-3-oxo-hexa-decanoyl-ACP -> NADP + 14-methyl-3-hydroxy-hexa-decanoyl-ACP  (cytosol)

144. 14-methyl-3-hydroxy-hexa-decanoyl-ACP hydro-lyase, EC 4.2.1.0
   14-methyl-3-hydroxy-hexa-decanoyl-ACP -> H2O + 14-methyl-trans-hexa-dec-2-enoyl-ACP  (cytosol)

145. 14-methyl-trans-hexa-dec-2-enoyl-ACP:NAD+ oxidoreductase (A-specific), EC 1.3.1.0
   NADH + H+ + 14-methyl-trans-hexa-dec-2-enoyl-ACP -> NAD + 14-methyl-hexa-decanoyl-ACP  (cytosol)
   Genes: 1590_._338_._peg_._3041

146. DNA replication
   -> DNA replication  (cytosol)
   Genes: 1590_._338_._peg_._120 and 1590_._338_._peg_._122 and 1590_._338_._peg_._123 and 1590_._338_._peg_._126 and 1590_._338_._peg_._127 and 1590_._338_._peg_._1281 and 1590_._338_._peg_._1292 and 1590_._338_._peg_._2099 and 1590_._338_._peg_._2115 and 1590_._338_._peg_._2410 and 1590_._338_._peg_._2522 and 1590_._338_._peg_._2529 and 1590_._338_._peg_._2530 and 1590_._338_._peg_._2539 and 1590_._338_._peg_._2730 and 1590_._338_._peg_._2731 and 1590_._338_._peg_._2738 and 1590_._338_._peg_._2803 and 1590_._338_._peg_._628

147. ATP:guanidinoethyyl-methyl-phosphate phosphotransferase, EC 2.7.3.7
   ATP + Guanidinoethyl methyl phosphate <-> ADP + H+ + N'-Phosphoguanidinoethyl methyl phosphate  (cytosol)
   Genes: 1590_._338_._peg_._1429

148. ATP:D-ribose-5-phosphate 1-phosphotransferase, EC 2.7.1.18
   ATP + H+ + ribose-5-phosphate <-> ADP + Ribose 1,5-bisphosphate  (cytosol)
   Genes: 1590_._338_._peg_._1122

149. isopentadecanoyl-lipoteichoic acid synthesis (n=24), linked, glucose substituted, EC 2.4.1.52
   24 UDP-glucose + Isopentadecanoyllipoteichoic acid (n=24), linked, unsubstituted <-> 24 UDP + Isopentadecanoyllipoteichoic acid (n=24), linked, glucose substituted  (cytosol)
   Genes: 1590_._338_._peg_._2618 or 1590_._338_._peg_._2619 or 1590_._338_._peg_._2620 or 1590_._338_._peg_._3008

150. isohexadecanoyl-phosphatidate cytidylyltransferase, EC 2.7.7.41
   CTP + 1,2-diisohexadecanoyl-sn-glycerol 3-phosphate <-> PPi + H+ + CDP-1,2-diisohexadecanoylglycerol  (cytosol)
   Genes: 1590_._338_._peg_._2690

151. rxn03463, EC 2.4.99.8
   CMP-N-acetylneuraminate + GT1a <-> CMP + H+ + GQ1  (cytosol)
   Genes: 1590_._338_._peg_._2127

152. Acylneuraminyl hydrolase, EC 3.2.1.18
   Neu5Ac + GT1b <-> H2O + GQ1  (cytosol)
   Genes: 1590_._338_._peg_._183

153. Lactose galactohydrolase, EC 3.2.1.108, 3.2.1.23
   H2O + LACT <-> D-Glucose + Galactose  (cytosol)
   Genes: 1590_._338_._peg_._307 or 1590_._338_._peg_._320 or 1590_._338_._peg_._306 or 1590_._338_._peg_._320

154. Maltodextrin glucosidase (maltopentaose)
   H2O + Maltopentaose <-> D-Glucose + Maltotetraose  (cytosol)
   Genes: 1590_._338_._peg_._185 or 1590_._338_._peg_._800 or 1590_._338_._peg_._803 or 1590_._338_._peg_._818

155. Maltodextrin glucosidase (maltohexaose)
   H2O + Maltohexaose <-> D-Glucose + Maltopentaose  (cytosol)
   Genes: 1590_._338_._peg_._185 or 1590_._338_._peg_._800 or 1590_._338_._peg_._803 or 1590_._338_._peg_._818

156. Maltodextrin glucosidase (maltotetraose)
   H2O + Maltotetraose <-> D-Glucose + Amylotriose  (cytosol)
   Genes: 1590_._338_._peg_._185 or 1590_._338_._peg_._800 or 1590_._338_._peg_._803 or 1590_._338_._peg_._818

157. D-glucose aldose-ketose-isomerase, EC 5.3.1.5
   D-Glucose <-> D-Fructose  (cytosol)
   Genes: 1590_._338_._peg_._1155

158. ATP:D-fructose 6-phosphotransferase, EC 2.7.1.1, 2.7.1.4
   ATP + D-Fructose <-> ADP + H+ + D-fructose-6-phosphate  (cytosol)
   Genes: 1590_._338_._peg_._1703 or 1590_._338_._peg_._176 or 1590_._338_._peg_._808

159. ITP:D-fructose-6-phosphate 1-phosphotransferase, EC 2.7.1.11
   ITP + D-fructose-6-phosphate <-> H+ + IDP + D-fructose-1,6-bisphosphate  (cytosol)
   Genes: 1590_._338_._peg_._2635 or 1590_._338_._peg_._517

160. UTP:D-fructose-6-phosphate 1-phosphotransferase, EC 2.7.1.11
   UTP + D-fructose-6-phosphate <-> UDP + H+ + D-fructose-1,6-bisphosphate  (cytosol)
   Genes: 1590_._338_._peg_._2635 or 1590_._338_._peg_._517

161. ADP:D-fructose-6-phosphate 1-phosphotransferase, EC 2.7.1.146
   ADP + D-fructose-6-phosphate <-> AMP + 2 H+ + D-fructose-1,6-bisphosphate  (cytosol)
   Genes: 1590_._338_._peg_._153 or 1590_._338_._peg_._2580

162. CTP:D-fructose-6-phosphate 1-phosphotransferase, EC 2.7.1.11
   CTP + D-fructose-6-phosphate <-> H+ + CDP + D-fructose-1,6-bisphosphate  (cytosol)
   Genes: 1590_._338_._peg_._2635 or 1590_._338_._peg_._517

163. D-Mannitol-1-phosphate:NAD+ 5-oxidoreductase, EC 1.1.1.17
   NAD + D-mannitol-1-phosphate <-> NADH + H+ + D-fructose-6-phosphate  (cytosol)
   Genes: 1590_._338_._peg_._763 or 1590_._338_._peg_._763

164. D-mannose-6-phosphate aldose-ketose-isomerase, EC 5.3.1.8
   D-mannose-6-phosphate <-> D-fructose-6-phosphate  (cytosol)
   Genes: 1590_._338_._peg_._1125

165. D-glucose-6-phosphate aldose-ketose-isomerase, EC 5.3.1.9
   D-glucose-6-phosphate <-> D-fructose-6-phosphate  (cytosol)
   Genes: 1590_._338_._peg_._1155

166. Maltodextrin glucosidase (maltoheptaose)
   H2O + Maltoheptaose <-> D-Glucose + Maltohexaose  (cytosol)
   Genes: 1590_._338_._peg_._185 or 1590_._338_._peg_._800 or 1590_._338_._peg_._803 or 1590_._338_._peg_._818

167. beta-glucosidase (methyl-alpha-D-glucoside), EC 3.2.1.21
   H2O + alpha-Methyl-D-glucoside <-> D-Glucose + Methanol  (cytosol)
   Genes: 1590_._338_._peg_._183

168. beta-glucosidase, EC 3.2.1.21
   H2O + beta-Methylglucoside <-> D-Glucose + Methanol  (cytosol)
   Genes: 1590_._338_._peg_._183

169. Gal-beta1->3GalNAc-beta1->4Gal-beta1->4Glc-beta1->1'Cer galactohydrolase, EC 3.2.1.23
   H2O + GA1 <-> Galactose + GA2  (cytosol)
   Genes: 1590_._338_._peg_._320

170. rxn06752, EC 3.2.1.18
   H2O + GM2 <-> Neu5Ac + GA2  (cytosol)
   Genes: 1590_._338_._peg_._183

171. rxn06394, EC 3.2.1.18
   Neu5Ac + LacCer <-> H2O + GM3  (cytosol)
   Genes: 1590_._338_._peg_._183

172. rxn03467, EC 3.2.1.18
   H2O + GT1b <-> Neu5Ac + GD1b  (cytosol)
   Genes: 1590_._338_._peg_._183

173. rxn06760, EC 3.2.1.18
   Neu5Ac + GM1 <-> H2O + GD1a  (cytosol)
   Genes: 1590_._338_._peg_._183

174. rxn03185, EC 2.4.99.8
   CMP-N-acetylneuraminate + GD1a <-> CMP + H+ + GT1b  (cytosol)
   Genes: 1590_._338_._peg_._2127

175. rxn06759, EC 2.4.99.8
   CMP-N-acetylneuraminate + GM1 <-> CMP + H+ + GD1b  (cytosol)
   Genes: 1590_._338_._peg_._2127

176. ATP:nucleoside-phosphate phosphotransferase, EC 2.7.4.4
   ATP + Nucleoside phosphate <-> ADP + NDP  (cytosol)
   Genes: 1590_._338_._peg_._2118

177. myristoyl-lipoteichoic acid synthesis (n=24), unlinked, D-alanine substituted
   24 ATP + 24 D-Alanine + Myristoyllipoteichoic acid (n=24), linked, unsubstituted -> 24 PPi + 24 AMP + 50 H+ + Myristoyllipoteichoic acid (n=24), linked, D-alanine substituted  (cytosol)
   Genes: 1590_._338_._peg_._1940

178. L-Serine hydro-lyase (adding homocysteine), EC 4.2.1.22
   L-Serine + Homocysteine <-> H2O + Cystathionine  (cytosol)
   Genes: 1590_._338_._peg_._752 or 1590_._338_._peg_._752

179. CDP-diacylglycerol synthetase (n-C14:1), EC 2.7.7.41
   CTP + 1,2-ditetradec-7-enoyl-sn-glycerol 3-phosphate <-> PPi + H+ + CDP-1,2-ditetradec-7-enoylglycerol  (cytosol)
   Genes: 1590_._338_._peg_._2690

180. NADH dehydrogenase (menaquinone-8 & 0 protons), EC 1.6.5.3
   NADH + H+ + Menaquinone 8 -> NAD + Menaquinol 8  (cytosol)
   Genes: 1590_._338_._peg_._703

181. quinone reductase, EC 1.6.5.2, 1.6.5.3
   NADH + H+ + 2-Demethylmenaquinone 8 -> NAD + 2-Demethylmenaquinol 8  (cytosol)
   Genes: 1590_._338_._peg_._703

182. rxn02687, EC 1.1.1.379, 1.2.1.-
   NAD + (R)-Mandelate <-> NADH + H+ + Benzoylformate  (cytosol)
   Genes: 1590_._338_._peg_._1211

183. ATP:sedoheptulose 1-phosphotransferase, EC 2.7.1.3
   ATP + Volemulose <-> ADP + Sedoheptulose 1-phosphate  (cytosol)
   Genes: 1590_._338_._peg_._1374

184. reduced-riboflavin:NAD+ oxidoreductase, EC 1.5.1.30, 1.5.1.41
   NADH + 2 H+ + Riboflavin <-> NAD + Reduced riboflavin  (cytosol)
   Genes: 1590_._338_._peg_._2130

185. 2-Acetolactate carboxy-lyase, EC 4.1.1.5
   H+ + ALCTT -> CO2 + ACTN  (cytosol)
   Genes: 1590_._338_._peg_._1950

186. NAD kinase (dTTP), EC 2.7.1.23
   NAD + TTP <-> NADP + H+ + dTDP  (cytosol)
   Genes: 1590_._338_._peg_._3154

187. methionyl aminopeptidase
   H2O + gly-pro-L -> Glycine + L-Proline  (cytosol)
   Genes: 1590_._338_._peg_._751 or 1590_._338_._peg_._2134

188. isotetradecanoyl-phosphatidate cytidylyltransferase, EC 2.7.7.41
   CTP + 1,2-diisotetradecanoyl-sn-glycerol 3-phosphate <-> PPi + H+ + CDP-1,2-diisotetradecanoylglycerol  (cytosol)
   Genes: 1590_._338_._peg_._2690

189. lactate oxidation, EC 1.1.2.3
   L-Lactate + Ubiquinone-8 -> Pyruvate + Ubiquinol-8  (cytosol)
   Genes: 1590_._338_._peg_._1096 or 1590_._338_._peg_._1503 or 1590_._338_._peg_._2842 or 1590_._338_._peg_._2983 or 1590_._338_._peg_._589

190. 2-Acetolactate pyruvate-lyase (carboxylating), EC 2.2.1.6
   TPP + ALCTT <-> Pyruvate + 2-Hydroxyethyl-ThPP  (cytosol)
   Genes: 1590_._338_._peg_._512

191. Biuret amidohydrolase, EC 3.5.1.84
   H2O + H+ + Biuret <-> CO2 + NH3 + Urea  (cytosol)
   Genes: 1590_._338_._peg_._2183 or 1590_._338_._peg_._2956

192. D-ribose aldose-ketose-isomerase, EC 5.3.1.20
   D-Ribose <-> D-Ribulose  (cytosol)
   Genes: 1590_._338_._peg_._2933

193. isopentadecanoyl-lipoteichoic acid synthesis (n=24), unlinked, D-alanine substituted
   24 ATP + 24 D-Alanine + Isopentadecanoyllipoteichoic acid (n=24), linked, unsubstituted -> 24 PPi + 24 AMP + 48 H+ + Isopentadecanoyllipoteichoic acid (n=24), linked, D-alanine substituted  (cytosol)
   Genes: 1590_._338_._peg_._1940

194. 14-methyl-trans-pentadec-2-enoyl-ACP:NAD+ oxidoreductase (A-specific), EC 1.3.1.0
   NADH + H+ + 14-methyl-trans-pentadec-2-enoyl-ACP -> NAD + 14-methyl-pentadecanoyl-ACP  (cytosol)
   Genes: 1590_._338_._peg_._3041

195. Undecaprenyl-diphospho-N-acetylmuramoyl-(N-acetylglucosamine)-, EC 6.3.1.2
   ATP + NH3 + Undecaprenyl-diphospho-N-acetylmuramoyl-(N-acetylglucosamine)-L-alanyl-D-glutamyl-L-lysyl-D-alanyl-D-alanine -> ADP + Phosphate + H+ + Undecaprenyl-diphospho-N-acetylmuramoyl-(N-acetylglucosamine)-L-alanyl-D-glutaminyl-L-lysyl-D-alanyl-D-alanine  (cytosol)
   Genes: 1590_._338_._peg_._2146

196. 10-methyl-trans-undec-2-enoyl-ACP:NAD+ oxidoreductase (A-specific), EC 1.3.1.0
   NADH + H+ + 10-methyl-trans-undec-2-enoyl-ACP -> NAD + 10-methyl-undecanoyl-ACP  (cytosol)
   Genes: 1590_._338_._peg_._3041

197. 10-methyl-undecanoyl-ACP:malonyl-[acyl-carrier-protein] C-acyltransferase (decarboxylating), EC 2.3.1.0
   Malonyl-acyl-carrierprotein- + 10-methyl-undecanoyl-ACP -> CO2 + ACP + 12-methyl-3-oxo-tridecanoyl-ACP  (cytosol)
   Genes: (1590_._338_._peg_._1333 or 1590_._338_._peg_._3051) and 1590_._338_._peg_._3047

198. 6-methyl-trans-hept-2-enoyl-ACP:NAD+ oxidoreductase (A-specific), EC 1.3.1.0
   NADH + H+ + 6-methyl-trans-hept-2-enoyl-ACP -> NAD + 6-methyl-heptanoyl-ACP  (cytosol)
   Genes: 1590_._338_._peg_._3041

199. 6-methyl-heptanoyl-ACP:malonyl-[acyl-carrier-protein] C-acyltransferase (decarboxylating), EC 2.3.1.0
   Malonyl-acyl-carrierprotein- + 6-methyl-heptanoyl-ACP -> CO2 + ACP + 8-methyl-3-oxo-nonanoyl-ACP  (cytosol)
   Genes: (1590_._338_._peg_._1333 or 1590_._338_._peg_._3051) and 1590_._338_._peg_._3047

200. guanylate kinase (GMP:dATP)
   H+ + dATP + GMP <-> GDP + dADP  (cytosol)
   Genes: 1590_._338_._peg_._2118

201. rxn03282, EC 1.1.1.1
   NAD + 5beta-Cholestane-3alpha,7alpha,26-triol <-> NADH + H+ + 3alpha,7alpha-Dihydroxy-5beta-cholestan-26-al  (cytosol)
   Genes: 1590_._338_._peg_._151 or 1590_._338_._peg_._2079 or 1590_._338_._peg_._2228 or 1590_._338_._peg_._3057 or 1590_._338_._peg_._688 or 1590_._338_._peg_._689

202. Isomaltose 6-alpha-D-glucanohydrolase, EC 3.2.1.10
   H2O + Brachiose -> 2 D-Glucose  (cytosol)
   Genes: 1590_._338_._peg_._185 or 1590_._338_._peg_._800 or 1590_._338_._peg_._803 or 1590_._338_._peg_._818

203. RNA transcription
   -> RNA transcription  (cytosol)
   Genes: 1590_._338_._peg_._129 and 1590_._338_._peg_._1909 and 1590_._338_._peg_._2100 and 1590_._338_._peg_._2697 and 1590_._338_._peg_._523 and 1590_._338_._peg_._524 and 1590_._338_._peg_._557 and 1590_._338_._peg_._74 and 1590_._338_._peg_._75

204. farnesyl-diphosphate:farnesyl-diphosphate farnesyltransferase (4,4'-diapophytoene forming), EC 2.5.1.96
   2 PPi + 2 H+ + Dehydrosqualene -> 2 Farnesyldiphosphate  (cytosol)
   Genes: 1590_._338_._peg_._1730

205. N-Methylhexanamide amidohydrolase, EC 3.5.1.39
   H2O + N-Methylhexanamide <-> Methanamine + Hexanoate  (cytosol)
   Genes: 1590_._338_._peg_._1056

206. CDP-diacylglycerol synthetase (n-C12:0), EC 2.7.7.41
   CTP + 1,2-didodecanoyl-sn-glycerol 3-phosphate <-> PPi + H+ + CDP-1,2-didodecanoylglycerol  (cytosol)
   Genes: 1590_._338_._peg_._2690

207. alpha-D-Hexose 1-phosphate 1,6-phosphomutase, EC 5.4.2.2
   alpha-D-Hexose 1-phosphate <-> alpha-D-Hexose 6-phosphate  (cytosol)
   Genes: 1590_._338_._peg_._101 or 1590_._338_._peg_._44

208. aldehyde dehydrogenase (aminoacetaldehyde, NAD)
   H2O + NAD + Aminoacetaldehyde -> NADH + Glycine + 2 H+  (cytosol)
   Genes: 1590_._338_._peg_._59

209. Acetyl-CoA:maltose O-acetyltransferase, EC 2.3.1.79
   Acetyl-CoA + Maltose -> CoA + Acetyl-maltose  (cytosol)
   Genes: 1590_._338_._peg_._244

210. isotetradecanoyl-lipoteichoic acid synthesis (n=24), unlinked, D-alanine substituted
   24 ATP + 24 D-Alanine + Isotetradecanoyllipoteichoic acid (n=24), linked, unsubstituted -> 24 PPi + 24 AMP + 48 H+ + Isotetradecanoyllipoteichoic acid (n=24), linked, D-alanine substituted  (cytosol)
   Genes: 1590_._338_._peg_._1940

211. aminopeptidase, EC 3.4.13.18
   H2O + Ala-Leu -> L-Alanine + L-Leucine  (cytosol)
   Genes: 1590_._338_._peg_._751 or 1590_._338_._peg_._2134

212. Secondary_alcohol:NAD+ oxidoreductase, EC 1.1.1.1
   NAD + Secondary alcohol <-> NADH + H+ + Ketone  (cytosol)
   Genes: 1590_._338_._peg_._151 or 1590_._338_._peg_._2079 or 1590_._338_._peg_._2228 or 1590_._338_._peg_._3057 or 1590_._338_._peg_._688 or 1590_._338_._peg_._689

213. myristoyl-lipoteichoic acid synthesis (n=24), linked, glucose substituted, EC 2.4.1.52
   24 UDP-glucose + Myristoyllipoteichoic acid (n=24), linked, unsubstituted <-> 24 UDP + Myristoyllipoteichoic acid (n=24), linked, glucose substituted  (cytosol)
   Genes: 1590_._338_._peg_._2618 or 1590_._338_._peg_._2619 or 1590_._338_._peg_._2620 or 1590_._338_._peg_._3008

214. Protein biosynthesis
   -> Protein biosynthesis  (cytosol)
   Genes: (1590_._338_._peg_._1309 or 1590_._338_._peg_._2157) and (1590_._338_._peg_._1536 or 1590_._338_._peg_._518) and (1590_._338_._peg_._1802 or 1590_._338_._peg_._463) and (1590_._338_._peg_._3299 or 1590_._338_._peg_._545) and 1590_._338_._peg_._1073 and 1590_._338_._peg_._1081 and 1590_._338_._peg_._117 and 1590_._338_._peg_._119 and 1590_._338_._peg_._121 and 1590_._338_._peg_._128 and 1590_._338_._peg_._1303 and 1590_._338_._peg_._1304 and 1590_._338_._peg_._1315 and 1590_._338_._peg_._1316 and 1590_._338_._peg_._1491 and 1590_._338_._peg_._1496 and 1590_._338_._peg_._1528 and 1590_._338_._peg_._1565 and 1590_._338_._peg_._1583 and 1590_._338_._peg_._1911 and 1590_._338_._peg_._1912 and 1590_._338_._peg_._1919 and 1590_._338_._peg_._1926 and 1590_._338_._peg_._1927 and 1590_._338_._peg_._2023 and 1590_._338_._peg_._2106 and 1590_._338_._peg_._2114 and 1590_._338_._peg_._2135 and 1590_._338_._peg_._2137 and 1590_._338_._peg_._2167 and 1590_._338_._peg_._2168 and 1590_._338_._peg_._2206 and 1590_._338_._peg_._2322 and 1590_._338_._peg_._2411 and 1590_._338_._peg_._2412 and 1590_._338_._peg_._2604 and 1590_._338_._peg_._2624 and 1590_._338_._peg_._2685 and 1590_._338_._peg_._2799 and 1590_._338_._peg_._2800 and 1590_._338_._peg_._2802 and 1590_._338_._peg_._2918 and 1590_._338_._peg_._2922 and 1590_._338_._peg_._526 and 1590_._338_._peg_._527 and 1590_._338_._peg_._531 and 1590_._338_._peg_._532 and 1590_._338_._peg_._533 and 1590_._338_._peg_._534 and 1590_._338_._peg_._535 and 1590_._338_._peg_._536 and 1590_._338_._peg_._537 and 1590_._338_._peg_._538 and 1590_._338_._peg_._539 and 1590_._338_._peg_._540 and 1590_._338_._peg_._541 and 1590_._338_._peg_._542 and 1590_._338_._peg_._543 and 1590_._338_._peg_._544 and 1590_._338_._peg_._546 and 1590_._338_._peg_._547 and 1590_._338_._peg_._548 and 1590_._338_._peg_._549 and 1590_._338_._peg_._550 and 1590_._338_._peg_._551 and 1590_._338_._peg_._555 and 1590_._338_._peg_._556 and 1590_._338_._peg_._558 and 1590_._338_._peg_._570 and 1590_._338_._peg_._571 and 1590_._338_._peg_._631 and 1590_._338_._peg_._632 and 1590_._338_._peg_._633

215. CDP-diacylglycerol synthetase (n-C16:1), EC 2.7.7.41
   CTP + 1,2-dihexadec-9-enoyl-sn-glycerol 3-phosphate <-> PPi + H+ + CDP-1,2-dihexadec-9-enoylglycerol  (cytosol)
   Genes: 1590_._338_._peg_._2690

216. anteisopentadecanoyl-phosphatidate cytidylyltransferase, EC 2.7.7.41
   CTP + 1,2-dianteisopentadecanoyl-sn-glycerol 3-phosphate <-> PPi + H+ + CDP-1,2-dianteisopentadecanoylglycerol  (cytosol)
   Genes: 1590_._338_._peg_._2690

217. palmitoyl-lipoteichoic acid synthesis (n=24), unlinked, D-alanine substituted
   24 ATP + 24 D-Alanine + Palmitoyllipoteichoic acid (n=24), linked, unsubstituted -> 24 PPi + 24 AMP + 48 H+ + Palmitoyllipoteichoic acid (n=24), linked, D-alanine substituted  (cytosol)
   Genes: 1590_._338_._peg_._1940

218. isohexadecanoyl-lipoteichoic acid synthesis (n=24), unlinked, D-alanine substituted
   24 ATP + 24 D-Alanine + Isohexadecanoyllipoteichoic acid (n=24), linked, unsubstituted -> 24 PPi + 24 AMP + 48 H+ + Isohexadecanoyllipoteichoic acid (n=24), linked, D-alanine substituted  (cytosol)
   Genes: 1590_._338_._peg_._1940

219. Maltodextrin glucosidase (dextrin)
   5 H2O + Dextrin -> 6 D-Glucose  (cytosol)
   Genes: 1590_._338_._peg_._185 or 1590_._338_._peg_._800 or 1590_._338_._peg_._803 or 1590_._338_._peg_._818

220. anteisopentadecanoyl-lipoteichoic acid synthesis (n=24), linked, glucose substituted, EC 2.4.1.52
   24 UDP-glucose + Anteisopentadecanoyllipoteichoic acid (n=24), linked, unsubstituted <-> 24 UDP + Anteisopentadecanoyllipoteichoic acid (n=24), linked, glucose substituted  (cytosol)
   Genes: 1590_._338_._peg_._2618 or 1590_._338_._peg_._2619 or 1590_._338_._peg_._2620 or 1590_._338_._peg_._3008

221. UDPglucosamine 4-epimerase, EC 5.1.3.16
   UDP-glucosamine <-> UDP-galactosamine  (cytosol)
   Genes: 1590_._338_._peg_._1277 or 1590_._338_._peg_._2430 or 1590_._338_._peg_._309

222. Arbutin 6-phosphate glucohydrolase, EC 3.2.1.86
   H2O + Arbutin-6P <-> D-glucose-6-phosphate + Quinol  (cytosol)
   Genes: 1590_._338_._peg_._1576 or 1590_._338_._peg_._2263 or 1590_._338_._peg_._2313 or 1590_._338_._peg_._268 or 1590_._338_._peg_._269 or 1590_._338_._peg_._272 or 1590_._338_._peg_._3262 or 1590_._338_._peg_._899 or 1590_._338_._peg_._900

223. trehalose 6-phosphate:phosphate b-D-glucosyltransferase, EC 2.4.1.216
   Phosphate + Trehalose 6-phosphate <-> D-glucose-6-phosphate + beta-D-Glucose 1-phosphate  (cytosol)
   Genes: 1590_._338_._peg_._100

224. 6-phospho-beta-glucosidase
   H2O + Salicin-6P -> D-glucose-6-phosphate + Saligenin  (cytosol)
   Genes: 1590_._338_._peg_._1576 or 1590_._338_._peg_._2263 or 1590_._338_._peg_._2313 or 1590_._338_._peg_._268 or 1590_._338_._peg_._269 or 1590_._338_._peg_._272 or 1590_._338_._peg_._3262 or 1590_._338_._peg_._899 or 1590_._338_._peg_._900

225. citrate oxaloacetate-lyase (forming acetate from the pro-S carboxymethyl group of citrate), EC 4.1.3.6
   Citrate <-> Acetate + Oxaloacetate  (cytosol)
   Genes: 1590_._338_._peg_._595 or 1590_._338_._peg_._596 or 1590_._338_._peg_._594

226. ATP:erythritol 4-phosphotransferase, EC 2.7.1.27
   ATP + Phycite <-> ADP + D-Erythritol 4-phosphate  (cytosol)
   Genes: 1590_._338_._peg_._1436 or 1590_._338_._peg_._2824

227. 3-Oxooctodecanoyl-ACP:malonyl-[acyl-carrier-protein] C-acyltransferase (decarboxylating), EC 2.3.1.0
   hexadecanoyl-acp + Malonyl-acyl-carrierprotein- -> CO2 + ACP + 3-Oxooctodecanoyl-ACP  (cytosol)
   Genes: (1590_._338_._peg_._1333 or 1590_._338_._peg_._3051) and 1590_._338_._peg_._3047

228. rxn04132
   H2O + 5-Hydroxyisourate -> CO2 + H+ + (R)-Allantoin  (cytosol)

229. L-Lactate dehydrogenase (menaquinone), EC 1.1.2.3
   L-Lactate + Menaquinone 8 -> Pyruvate + Menaquinol 8  (cytosol)
   Genes: 1590_._338_._peg_._1096 or 1590_._338_._peg_._1503 or 1590_._338_._peg_._2842 or 1590_._338_._peg_._2983 or 1590_._338_._peg_._589

230. anteisopentadecanoyl-lipoteichoic acid synthesis (n=24), unlinked, D-alanine substituted
   24 ATP + 24 D-Alanine + Anteisopentadecanoyllipoteichoic acid (n=24), linked, unsubstituted -> 24 PPi + 24 AMP + 47 H+ + Anteisopentadecanoyllipoteichoic acid (n=24), linked, D-alanine substituted  (cytosol)
   Genes: 1590_._338_._peg_._1940

231. Se-Adenosylselenohomocysteine hydrolase, EC 3.3.1.1
   H2O + Se-Adenosylselenohomocysteine <-> Adenosine + Selenohomocysteine  (cytosol)
   Genes: 1590_._338_._peg_._2936

232. L-Serine hydro-lyase (adding homocysteine), EC 4.2.1.22
   L-Serine + Selenohomocysteine <-> H2O + Selenocystathionine  (cytosol)
   Genes: 1590_._338_._peg_._752

233. ATP:protein-L-histidine N(pi)-phosphotransferase, EC 2.7.13.1
   ATP + Protein histidine <-> ADP + H+ + Protein N-pros-phosphohistidine  (cytosol)
   Genes: 1590_._338_._peg_._2572 or 1590_._338_._peg_._706 or 1590_._338_._peg_._784

234. isotetradecanoyl-lipoteichoic acid synthesis (n=24), linked, glucose substituted, EC 2.4.1.52
   24 UDP-glucose + Isotetradecanoyllipoteichoic acid (n=24), linked, unsubstituted <-> 24 UDP + Isotetradecanoyllipoteichoic acid (n=24), linked, glucose substituted  (cytosol)
   Genes: 1590_._338_._peg_._2618 or 1590_._338_._peg_._2619 or 1590_._338_._peg_._2620 or 1590_._338_._peg_._3008

235. CDP-diacylglycerol synthetase (n-C18:1), EC 2.7.7.41
   CTP + 1,2-dioctadec-11-enoyl-sn-glycerol 3-phosphate <-> PPi + H+ + CDP-1,2-dioctadec-11-enoylglycerol  (cytosol)
   Genes: 1590_._338_._peg_._2690

236. rxn06750, EC 2.4.99.8
   CMP-N-acetylneuraminate + GM2 <-> CMP + H+ + GD2  (cytosol)
   Genes: 1590_._338_._peg_._2127

237. CDP-diacylglycerol synthetase (n-C16:0), EC 2.7.7.41
   CTP + 1,2-dihexadecanoyl-sn-glycerol 3-phosphate <-> PPi + H+ + CDP-1,2-dihexadecanoylglycerol  (cytosol)
   Genes: 1590_._338_._peg_._2690

238. Glycolate oxidase
   Glycolate + Ubiquinone-8 <-> Glyoxalate + Ubiquinol-8  (cytosol)
   Genes: 1590_._338_._peg_._724

239. aldehyde dehydrogenase (glyoxylate, NAD)
   H2O + NAD + Glyoxalate <-> NADH + 2 H+ + Oxalate  (cytosol)
   Genes: 1590_._338_._peg_._59

240. PPTT, EC 2.5.1.-, 2.5.1.33
   Isopentenyldiphosphate + pendp -> PPi + H+ + all-trans-Hexaprenyl diphosphate  (cytosol)
   Genes: (1590_._338_._peg_._559 or 1590_._338_._peg_._621) or 1590_._338_._peg_._560

241. trans-hexaprenyltranstransferase, EC 2.5.1.-, 2.5.1.30
   Isopentenyldiphosphate + all-trans-Hexaprenyl diphosphate -> PPi + H+ + all-trans-Heptaprenyl diphosphate  (cytosol)
   Genes: (1590_._338_._peg_._559 or 1590_._338_._peg_._621) and 1590_._338_._peg_._560

242. rxn12008, EC 2.5.1.-
   Isopentenyldiphosphate + all-trans-Heptaprenyl diphosphate -> PPi + H+ + Farnesylfarnesylgeraniol  (cytosol)

243. 4-methyl-trans-pent-2-enoyl-ACP:NAD+ oxidoreductase (A-specific), EC 1.3.1.0
   NADH + H+ + 4-methyl-trans-pent-2-enoyl-ACP -> NAD + 4-methyl-pentanoyl-ACP  (cytosol)
   Genes: 1590_._338_._peg_._3041

244. 4-methyl-pentanoyl-ACP:malonyl-[acyl-carrier-protein] C-acyltransferase (decarboxylating), EC 2.3.1.0
   Malonyl-acyl-carrierprotein- + 4-methyl-pentanoyl-ACP -> CO2 + ACP + 6-methyl-3-oxo-heptanoyl-ACP  (cytosol)
   Genes: (1590_._338_._peg_._1333 or 1590_._338_._peg_._3051) and 1590_._338_._peg_._3047

245. 12-methyl-trans-tridec-2-enoyl-ACP:NAD+ oxidoreductase (A-specific), EC 1.3.1.0
   NADH + H+ + 12-methyl-trans-tridec-2-enoyl-ACP -> NAD + 12-methyl-tridecanoyl-ACP  (cytosol)
   Genes: 1590_._338_._peg_._3041

246. 12-methyl-tridecanoyl-ACP:malonyl-[acyl-carrier-protein] C-acyltransferase (decarboxylating), EC 2.3.1.0
   Malonyl-acyl-carrierprotein- + 12-methyl-tridecanoyl-ACP -> CO2 + ACP + 14-methyl-3-oxo-pentadecanoyl-ACP  (cytosol)
   Genes: (1590_._338_._peg_._1333 or 1590_._338_._peg_._3051) and 1590_._338_._peg_._3047

247. [Protein]-L-serine epimerase, EC 5.1.1.16
   Protein serine <-> [Protein]-D-serine  (cytosol)
   Genes: 1590_._338_._peg_._2596

248. ADP:D-ribose-5-phosphate adenylyltransferase, EC 2.7.7.35
   ADP + ribose-5-phosphate <-> Phosphate + ADPribose  (cytosol)
   Genes: 1590_._338_._peg_._2985

249. CMP-N-acetylneuraminate:alpha-N-acetylneuraminyl-2,3-beta-D-galactoside alpha-2,8-N-acetylneuraminyltransferase, EC 2.4.99.8
   CMP-N-acetylneuraminate + alpha-N-Acetylneuraminyl-2,3-beta-D-galactosyl-R <-> CMP + H+ + alpha-N-Acetylneuraminyl-2,8-alpha-N-acetylneuraminyl-2,3-beta-D- galactosyl-R  (cytosol)
   Genes: 1590_._338_._peg_._2127

250. isohexadecanoyl-lipoteichoic acid synthesis (n=24), linked, glucose substituted, EC 2.4.1.52
   24 UDP-glucose + Isohexadecanoyllipoteichoic acid (n=24), linked, unsubstituted <-> 24 UDP + Isohexadecanoyllipoteichoic acid (n=24), linked, glucose substituted  (cytosol)
   Genes: 1590_._338_._peg_._2618 or 1590_._338_._peg_._2619 or 1590_._338_._peg_._2620 or 1590_._338_._peg_._3008

251. Lysolecithin 2,3-acylmutase, EC 5.4.1.1
   3-Lysolecithin <-> 2-Lysolecithin  (cytosol)
   Genes: 1590_._338_._peg_._1450

252. ADP:alpha-D-aldose-1-phosphate adenylyltransferase, EC 2.7.7.36
   ADP + beta-L-Aldose 1-phosphate <-> Phosphate + H+ + ADP-aldose  (cytosol)
   Genes: 1590_._338_._peg_._2332 or 1590_._338_._peg_._2333

253. isopentadecanoyl-phosphatidate cytidylyltransferase, EC 2.7.7.41
   CTP + 1,2-diisopentadecanoyl-sn-glycerol 3-phosphate <-> PPi + H+ + CDP-1,2-diisopentadecanoylglycerol  (cytosol)
   Genes: 1590_._338_._peg_._2690

254. Dihydrolipoamide:NAD+ oxidoreductase, EC 1.8.1.4
   NAD + Dihydrolipoamide <-> NADH + H+ + Lipoamide  (cytosol)
   Genes: 1590_._338_._peg_._2179

255. Glycolate oxidase
   Glycolate + Menaquinone 8 -> Glyoxalate + Menaquinol 8  (cytosol)
   Genes: 1590_._338_._peg_._724

256. 6-phospho-beta-D-glucosyl-(1->4)-D-glucose 6-phosphoglucohydrolase, EC 3.2.1.86
   H2O + cellobiose 6-phoshate -> D-Glucose + D-glucose-6-phosphate  (cytosol)
   Genes: (1590_._338_._peg_._1576 or 1590_._338_._peg_._2263 or 1590_._338_._peg_._2313 or 1590_._338_._peg_._268 or 1590_._338_._peg_._269 or 1590_._338_._peg_._272 or 1590_._338_._peg_._3262 or 1590_._338_._peg_._899 or 1590_._338_._peg_._900) or (1590_._338_._peg_._1576 or 1590_._338_._peg_._2263 or 1590_._338_._peg_._2313 or 1590_._338_._peg_._268 or 1590_._338_._peg_._269 or 1590_._338_._peg_._272 or 1590_._338_._peg_._3262 or 1590_._338_._peg_._899 or 1590_._338_._peg_._900)

257. 8-methyl-trans-non-2-enoyl-ACP:NAD+ oxidoreductase (A-specific), EC 1.3.1.0
   NADH + H+ + 8-methyl-trans-non-2-enoyl-ACP -> NAD + 8-methyl-nonanoyl-ACP  (cytosol)
   Genes: 1590_._338_._peg_._3041

258. 8-methyl-nonanoyl-ACP:malonyl-[acyl-carrier-protein] C-acyltransferase (decarboxylating), EC 2.3.1.0
   Malonyl-acyl-carrierprotein- + 8-methyl-nonanoyl-ACP -> CO2 + ACP + 10-methyl-3-oxo-undecanoyl-ACP  (cytosol)
   Genes: (1590_._338_._peg_._1333 or 1590_._338_._peg_._3051) and 1590_._338_._peg_._3047

259. Undecaprenyl-diphospho-N-acetylmuramoyl-(N-acetylglucosamine)-, EC 6.3.1.2
   ATP + NH3 + Undecaprenyl-diphospho-N-acetylmuramoyl--N-acetylglucosamine-L-ala-D-glu-meso-2-6-diaminopimeloyl-D-ala-D-ala -> ADP + Phosphate + H+ + Undecaprenyl-diphospho-N-acetylmuramoyl-(N-acetylglucosamine)-L-alanyl-D-glutaminyl-meso-2,6-diaminopimeloyl-D-alanyl-D-alanine  (cytosol)
   Genes: 1590_._338_._peg_._2146

260. adenylate kinase (Inorganic triphosphate)
   AMP + Triphosphate <-> ADP + PPi  (cytosol)
   Genes: 1590_._338_._peg_._553

261. rxn04133
   H2O + 5-Hydroxyisourate -> CO2 + H+ + Allantoin  (cytosol)

262. Acetamide amidohydrolase, EC 3.5.1.4
   H2O + Acetamide -> NH3 + Acetate  (cytosol)
   Genes: 1590_._338_._peg_._1584

263. hydrogen peroxide reductase (thioredoxin), EC 1.11.1.-
   H2O2 + trdrd -> 2 H2O + trdox  (cytosol)
   Genes: Thioredoxin or Thioredoxin or Thioredoxin

264. trans-Octodec-2-enoyl-ACP:NAD+ oxidoreductase (A-specific), EC 1.3.1.0
   NADH + H+ + trans-Octodec-2-enoyl-ACP -> NAD + Octodecanoyl-ACP  (cytosol)
   Genes: 1590_._338_._peg_._3041

265. CDP-diacylglycerol synthetase (n-C14:0), EC 2.7.7.41
   CTP + 1,2-ditetradecanoyl-sn-glycerol 3-phosphate <-> PPi + H+ + CDP-1,2-ditetradecanoylglycerol  (cytosol)
   Genes: 1590_._338_._peg_._2690

266. Glycolate oxidase
   Glycolate + 2-Demethylmenaquinone 8 -> Glyoxalate + 2-Demethylmenaquinol 8  (cytosol)
   Genes: 1590_._338_._peg_._724

267. 2-dehydropantoate formaldehyde-lyase (3-methyl-2-oxobutanoate-forming), EC 2.1.2.11, 4.1.2.12
   2-Dehydropantoate <-> Formaldehyde + 3-Methyl-2-oxobutanoate  (cytosol)
   Genes: 1590_._338_._peg_._953

268. formaldehyde:NAD+ oxidoreductase (mycothiol-formylating), EC 1.2.1.-, 1.2.1.66
   NAD + Formaldehyde + Mycothiol <-> NADH + H+ + S-Formylmycothiol  (cytosol)
   Genes: 1590_._338_._peg_._1211

269. rxn11584, EC 3.1.8.1
   H2O + Aryl dialkyl phosphate <-> H+ + Phenol + Dialkyl phosphate  (cytosol)
   Genes: 1590_._338_._peg_._1275

270. Adenosine 3',5'-bisphosphate 3'-phosphohydrolase, EC 3.1.3.7
   H2O + Adenosine 3-5-bisphosphate -> Phosphate + AMP  (cytosol)

271. 2-octaprenyl-6-methoxyphenol hydroxylase
   O2 + 2-Octaprenyl-6-methoxyphenol -> H2O + 2-Octaprenyl-6-methoxy-1,4-benzoquinone  (cytosol)

272. CDP-glycerol:poly(glycerophosphate) glycerophosphotransferase, EC 2.7.8.12
   45 CDPglycerol + N-Acetyl-beta-D-mannosaminyl-1,4-N-acetyl-D- glucosaminyldiphosphoundecaprenol -> 45 CMP + 45 H+ + Prenol-45n teichoic acid  (cytosol)

273. Poly(glycerol-phosphate) alpha-glucosyltransferase, EC 2.4.1.52
   45 UDP-glucose + Prenol-45n teichoic acid <-> 45 UDP + Prenol-45n teichoic acid-glucose substituted  (cytosol)
   Genes: 1590_._338_._peg_._2618 or 1590_._338_._peg_._2619 or 1590_._338_._peg_._2620 or 1590_._338_._peg_._3008

274. D-alanine-poly(phosphoribitol) ligase, EC 6.1.1.13
   45 ATP + 45 D-Alanine + Prenol-45n teichoic acid -> 45 PPi + 45 AMP + 90 H+ + Prenol-45n teichoic acid-alanine substituted  (cytosol)
   Genes: 1590_._338_._peg_._1940 and 1590_._338_._peg_._1942 and 1590_._338_._peg_._1943

275. TECA4S
   H2O + 30 UDP-glucose + 30 UDP-N-acetyl-D-galactosamine -> 30 UDP + 30 H+ + 30 UMP + tcam  (cytosol)

276. Lysophospholipase L2 (2-acylglycerophosphoethanolamine, n-C18:0), EC 3.1.1.5
   H+ + Glycerophosphoethanolamine + ocdca -> H2O + 2-Acyl-sn-glycero-3-phosphoethanolamine (n-C18:0)  (cytosol)

277. Phospholipase A1 (phosphatidylethanolamine, n-C18:0) (periplasm), EC 3.1.1.32
   H+ + ocdca + 2-Acyl-sn-glycero-3-phosphoethanolamine (n-C18:0) -> H2O + phosphatidylethanolamine dioctadecanoyl  (cytosol)

278. 2-octaprenylphenol hydroxylase
   O2 + 2 2-Octaprenylphenol -> 2 2-Octaprenyl-6-hydroxyphenol  (cytosol)

279. Lysophospholipase L1 (2-acylglycerophosphoglycerol, n-C18:0) (periplasm), EC 3.1.1.5
   H+ + ocdca + Glycerophosphoglycerol -> H2O + 1-Acyl-sn-glycero-3-phosphoglycerol octadecanoyl  (cytosol)

280. Phospholipase A2 (phosphatidylglycerol, n-C18:0) (periplasm), EC 3.1.1.4
   H+ + ocdca + 1-Acyl-sn-glycero-3-phosphoglycerol octadecanoyl -> H2O + Phosphatidylglycerol dioctadecanoyl  (cytosol)

281. stearoyl-cardiolipin synthase
   2 Phosphatidylglycerol dioctadecanoyl -> Glycerol + Stearoylcardiolipin (B. subtilis)  (cytosol)

282. Methyltransferase, EC 2.1.1.-
   S-Adenosyl-L-methionine + Tetrahydropteroyltri-L-glutamate -> S-Adenosyl-homocysteine + H+ + 5-Methyltetrahydropteroyltri-L-glutamate  (cytosol)
   Genes: 1590_._338_._peg_._2335 or 1590_._338_._peg_._2559

283. S-Adenosyl-L-methionine:unsaturated-phospholipid methyltransferase (methenylating), EC 2.1.1.16
   S-Adenosyl-L-methionine + Phospholipid olefinic fatty acid <-> S-Adenosyl-homocysteine + H+ + Phospholipid methylene fatty acid  (cytosol)
   Genes: 1590_._338_._peg_._349

284. S-adenosylmethione:2-demthylmenaquinone methyltransferase (menaquinone 7)
   S-Adenosyl-homocysteine + H+ + Menaquinone 7 -> S-Adenosyl-L-methionine + 2dmmq7  (cytosol)

285. 1,4-dihydroxy-2-naphthoate octaprenyltransferase
   NADH + CO2 + PPi + H+ + 2dmmq7 -> NAD + 1-4-Dihydroxy-2-naphthoate + all-trans-Heptaprenyl diphosphate  (cytosol)

286. ADP:alpha-D-aldose-1-phosphate adenylyltransferase, EC 2.7.7.36
   ADP + Glucose-1-phosphate <-> Phosphate + ADPglucose  (cytosol)
   Genes: 1590_._338_._peg_._2332 or 1590_._338_._peg_._2333

287. glycogen synthase (ADPGlc), EC 2.4.1.21
   ADPglucose + glycogen(n-1) <-> ADP + Glycogen  (cytosol)
   Genes: 1590_._338_._peg_._106

288. 1,4-alpha-glucan-branching enzyme
   Phosphate + Glycogen <-> Glucose-1-phosphate + glycogen(n-1)  (cytosol)
   Genes: 1590_._338_._peg_._105

289. biotin-carboxyl-carrier-protein:carbon-dioxide ligase (ADP-forming), EC 6.3.4.14
   ATP + H2CO3 + Holo-[carboxylase] <-> ADP + Phosphate + H+ + Carboxybiotin-carboxyl-carrier protein  (cytosol)
   Genes: (1590_._338_._peg_._1331 or 1590_._338_._peg_._3044) and (1590_._338_._peg_._1419 or 1590_._338_._peg_._680)

290. Acetyl-CoA:carbon-dioxide ligase (ADP-forming), EC 6.4.1.2
   Acetyl-CoA + Carboxybiotin-carboxyl-carrier protein -> Malonyl-CoA + Holo-[carboxylase]  (cytosol)
   Genes: (1590_._338_._peg_._1329 or 1590_._338_._peg_._3042) and (1590_._338_._peg_._1330 or 1590_._338_._peg_._3043)